Phosphoglycerolipid metabolism in an organism or community that the file does not name
Subsystem of iEaed (maureencarey/paradigm), a genome-scale metabolic model of an organism or community that the file does not name. It holds 3 reactions.
The model file names no subsystems; reactions are grouped by the subsystem or pathway that their identifiers have in BiGG, VMH, KEGG or MetaCyc, so a group may be only a fragment of its pathway.

reaction | equation | compartment | EC | gene rule | PMID
PAPA_OLE_HDE: Phosphatidate phosphatase(18:1(9Z)/16:1(9Z)) | H2O + 1-(9Z)-octadecenoyl,2-(9Z)-hexadecenoyl-sn-glycerol 3-phosphate → 1,2-Diacyl-sn-glycerol (1-(9Z)-octadecenoyl,2-(9Z)-hexadecenoyl, 18:1(9Z)/16:1(9Z)) + Phosphate | cytoplasm | - | - | -
PAPA_OLE_PALM: Phosphatidate phosphatase(18:1(9Z)/16:0) | H2O + 1-(9Z)-octadecenoyl,2-hexadecanoyl-sn-glycerol 3-phosphate → 1,2-Diacyl-sn-glycerol (1-(9Z)-octadecenoyl,2-hexadecanoyl, 18:1(9Z)/16:0) + Phosphate | cytoplasm | - | - | -
CDPDAGS_OLE_PALM: CDP-diacylglycerol synthase (18:1(9Z)/16:0) | CTP + H+ + 1-(9Z)-octadecenoyl,2-hexadecanoyl-sn-glycerol 3-phosphate → CDP-1-(11Z)-octadecenoyl,2-hexadecanoyl-sn-glycerol + Diphosphate | cytoplasm | - | - | -